Pathway: RNA degradation - Buchnera aphidicola W106 (Myzus persicae)
KEGG pathway bapw03018
Organism: Buchnera aphidicola W106 (Myzus persicae) (Prokaryotes > Bacteria > Enterobacteria > Buchnera)
Derived from the reference map by orthology, which does not show that the pathway is active here.
Class: Genetic Information Processing > Folding, sorting and degradation

The correct processing, quality control and turnover of cellular RNA molecules are critical to many aspects in the expression of genetic information. In eukaryotes, two major pathways of mRNA decay exist and both pathways are initiated by poly(A) shortening of the mRNA. In the 5' to 3' pathway, this is followed by decapping which then permits the 5' to 3' exonucleolytic degradation of transcripts. In the 3' to 5' pathway, the exosome, a large multisubunit complex, plays a key role. The exosome exists in archaeal cells, too. In bacteria, endoribonuclease E, a key enzyme involved in RNA decay and processing, organizes a protein complex called degradosome. RNase E or R interacts with the phosphate-dependent exoribonuclease polynucleotide phosphorylase, DEAD-box helicases, and additional factors in the RNA-degrading complex.

Genes
- rne (BUMPW106_CDS00249): Rne [K08300; EC 3.1.26.12]
- eno (BUMPW106_CDS00184): Eno [K01689; EC 4.2.1.11]
- pnp (BUMPW106_CDS00223): Pnp [K00962; EC 2.7.7.8]
- vacb (BUMPW106_CDS00040): Vacb [K12573; EC 3.1.13.1]
- dead (BUMPW106_CDS00224): Dead [K05592; EC 5.6.2.7]
- rho (BUMPW106_CDS00012): Rho [K03628]
- pfka (BUMPW106_CDS00291): Pfka [K00850; EC 2.7.1.11]
- dnak (BUMPW106_CDS00442): Dnak [K04043]
- groel (BUMPW106_CDS00568): Groel [K04077; EC 5.6.1.7]
